Cardiolipin Biosynthesis CL(a-13:0/i-18:0/20:0/a-21:0) (SMP0574364)

Organism: Bos taurus
Category: Metabolite Pathway / Metabolic
Propagated by homology from SMP0460403

Description:
Cardiolipin (CL) is an important component of the inner mitochondrial membrane where it constitutes about 20% of the total lipid composition. It is essential for the optimal function of numerous enzymes that are involved in mitochondrial energy metabolism (Wikipedia). Cardiolipin biosynthesis occurs mainly in the mitochondria, but there also exists an alternative synthesis route for CDP-diacylglycerol that takes place in the endoplasmic reticulum. This second route may supplement this pathway. All membrane-localized enzymes are coloured dark green in the image. First, dihydroxyacetone phosphate (or glycerone phosphate) from glycolysis is used by the cytosolic enzyme glycerol-3-phosphate dehydrogenase [NAD(+)] to synthesize sn-glycerol 3-phosphate. Second, the mitochondrial outer membrane enzyme glycerol-3-phosphate acyltransferase esterifies an acyl-group to the sn-1 position of sn-glycerol 3-phosphate to form 1-acyl-sn-glycerol 3-phosphate (lysophosphatidic acid or LPA). Third, the enzyme 1-acyl-sn-glycerol-3-phosphate acyltransferase converts LPA into phosphatidic acid (PA or 1,2-diacyl-sn-glycerol 3-phosphate) by esterifying an acyl-group to the sn-2 position of the glycerol backbone. PA is then transferred to the inner mitochondrial membrane to continue cardiolipin synthesis. Fourth, magnesium-dependent phosphatidate cytidylyltransferase catalyzes the conversion of PA into CDP-diacylglycerol. Fifth, CDP-diacylglycerol--glycerol-3-phosphate 3-phosphatidyltransferase synthesizes phosphatidylglycerophosphate (PGP). Sixth, phosphatidylglycerophosphatase and protein-tyrosine phosphatase dephosphorylates PGP to form phosphatidylglycerol (PG). Last, cardiolipin synthase catalyzes the synthesis of cardiolipin by transferring a phosphatidyl group from a second CDP-diacylglycerol to PG. It requires a divalent metal cation cofactor.

References:
PMID 16305752, PMID 16276094, PMID 19393038